Tyrosine metabolism in Cellulomonas fimi (strain ATCC 484 / DSM 20113 / JCM 1341 / NBRC 15513 / NCIMB 8980 / NCTC 7547)
Subsystem of Path2Models BMID000000140367, a genome-scale metabolic model of Cellulomonas fimi (strain ATCC 484 / DSM 20113 / JCM 1341 / NBRC 15513 / NCIMB 8980 / NCTC 7547). It holds 16 reactions and 18 genes.
The model assigns no subsystems; reactions are grouped by the KEGG pathway of their KEGG reaction, so a group may be only a fragment of its pathway. Arrows are two-way because the pipeline did not curate directions.

- 2 H(+) + succinate(2-) + NADPH ⇌ 4-oxobutanoate + H2O + NADP(+) in the intracellular. Succinate-semialdehyde:NADP+ oxidoreductase (EC 1.2.1.16, 1.2.1.79), encoded by Celf_1084 or Celf_1548 or MetaCyc_GJFK_1565_MONOMER. KEGG R00714.
- H(+) + H(+) + (3E)-5-oxopent-3-ene-1,2,5-tricarboxylate + NADPH ⇌ 5-Carboxymethyl-2-hydroxymuconic semialdehyde + H2O + NADP(+) in the intracellular. 5-carboxymethyl-2-hydroxymuconic-semialdehyde:NADP+ oxidoreductase (EC 1.1.1.312, 1.2.1.45), encoded by Celf_2074. KEGG R04419.
- 2 H(+) + NADH(2-) + (3E)-5-oxopent-3-ene-1,2,5-tricarboxylate ⇌ 5-Carboxymethyl-2-hydroxymuconic semialdehyde + H2O + NAD(+) in the intracellular. 5-carboxymethyl-2-hydroxymuconic-semialdehyde:NAD+ oxidoreductase (EC 1.1.1.312, 1.2.1.45, 1.2.1.60), encoded by Celf_2074. KEGG R04418.
- H(+) + 5-Carboxymethyl-2-hydroxymuconic semialdehyde ⇌ dioxygen + (3,4-dihydroxyphenyl)acetate in the intracellular. 3,4-Dihydroxyphenylacetate:oxygen 2,3-oxidoreductase (decyclizing) (EC 1.13.11.15), encoded by MetaCyc_GJFK_2102_MONOMER. KEGG R03303.
- H(+) + 3-maleylpyruvate ⇌ dioxygen + 2,5-dihydroxybenzoate in the intracellular. Gentisate:oxygen 1,2-oxidoreductase (decyclizing) (EC 1.13.11.4), encoded by Celf_2995. KEGG R02656.
- H(+) + H2O + dioxygen + L-tyrosine zwitterion ⇌ H(+) + NH4(+) + 3-(4-hydroxyphenyl)pyruvate + hydrogen peroxide in the intracellular. L-Tyrosine:oxygen oxidoreductase (deaminating) (EC 1.4.3.2), encoded by Celf_0250 or Celf_1632. KEGG R00729.
- 2-oxoglutarate + L-tyrosine zwitterion ⇌ 3-(4-hydroxyphenyl)pyruvate + L-glutamate in the intracellular. L-tyrosine:2-oxoglutarate aminotransferase (EC 2.6.1.1, 2.6.1.5, 2.6.1.57, 2.6.1.9), encoded by Celf_0250 or Celf_1632. KEGG R00734.
- pyruvate + L-tyrosine zwitterion ⇌ 3-(4-hydroxyphenyl)pyruvate + L-alanine zwitterion in the intracellular. L-tyrosine:pyruvate aminotransferase (EC 2.6.1.58), encoded by Celf_0250 or Celf_1632. KEGG R09254.
- 2 H(+) + NADH(2-) + succinate(2-) ⇌ 4-oxobutanoate + H2O + NAD(+) in the intracellular. Succinate-semialdehyde:NAD+ oxidoreductase (EC 1.2.1.16, 1.2.1.24), encoded by Celf_1084 or Celf_1548. KEGG R00713.
- 3,4-dihydroxyphenylethyleneglycol + NAD(+) ⇌ H(+) + NADH(2-) + 3,4-dihydroxymandelaldehyde in the intracellular. 3,4-dihydroxyphenylethyleneglycol:NAD+ oxidoreductase (EC 1.1.1.1), encoded by Celf_2832 or MetaCyc_GJFK_3029_MONOMER or MetaCyc_GJFK_3353_MONOMER. KEGG R04880.
- H(+) + NADH(2-) + (4-hydroxyphenyl)acetaldehyde ⇌ 2-(4-hydroxyphenyl)ethanol + NAD(+) in the intracellular. 4-Hydroxyphenylethanol:NAD+ oxidoreductase (EC 1.1.1.1, 1.1.1.90), encoded by MetaCyc_GJFK_3029_MONOMER or MetaCyc_GJFK_3353_MONOMER. KEGG R04304.
- 4-oxobutanoate + pyruvate ⇌ 4-hydroxy-2-ketopimelate in the intracellular. 4-hydroxy-2-oxo-heptandioate succinate semialdehyde-lyase (pyruvate-forming) (EC 4.1.2.-, 4.1.2.n4), encoded by Celf_2077. KEGG R01645, R01647.
- 2-oxohept-3-enedioate + H2O ⇌ 4-hydroxy-2-ketopimelate in the intracellular. R04895 (EC 4.2.1.-), encoded by Celf_2076. KEGG R04895, R06897.
- H2O + 2-Oxohept-3-enedioate ⇌ 4-hydroxy-2-ketopimelate in the intracellular. R04131 (EC 4.2.1.-), encoded by Celf_2076. KEGG R04131, R04132.
- 3-maleylpyruvate ⇌ 3-fumarylpyruvate in the intracellular. 3-Maleylpyruvate cis-trans-isomerase (EC 5.2.1.2, 5.2.1.4), encoded by Celf_2994 or MetaCyc_GJFK_3033_MONOMER. KEGG R03868.
- H2O + 4-fumarylacetoacetate(2-) ⇌ H(+) + acetoacetate + fumarate(2-) in the intracellular. 4-fumarylacetoacetate fumarylhydrolase (EC 3.7.1.2), encoded by MetaCyc_GJFK_2099_MONOMER or MetaCyc_GJFK_3035_MONOMER or MetaCyc_GJFK_3041_MONOMER. KEGG R01364.